# De Novo Triacylglycerol Biosynthesis TG(18:1(9Z)/22:2(13Z,16Z)/22:5(4Z,7Z,10Z,13Z,16Z)) (SMP0075354, PW076370)

Organism: Bos taurus
Category: Metabolic

## Description
A triglyceride (TG, triacylglycerol, TAG, or triacylglyceride) is an ester derived from glycerol and three fatty acids. Triglycerides are the main constituents of body fat in humans and other animals, as well as vegetable fat. They are also present in the blood to enable the bidirectional transference of adipose fat and blood glucose from the liver, and are a major component of human skin oils (Wikipedia). De novo biosynthesis of triglycerides is also known as the phosphatidic acid pathway, and it is mainly associated with the liver and adipose tissue. All membrane-localized enzymes are coloured dark green in the image. First, dihydroxyacetone phosphate (or glycerone phosphate) from glycolysis is used by the cytosolic enzyme glycerol-3-phosphate dehydrogenase [NAD(+)] to synthesize sn-glycerol 3-phosphate. Second, the mitochondrial outer membrane enzyme glycerol-3-phosphate acyltransferase esterifies an acyl-group to the sn-1 position of sn-glycerol 3-phosphate to form 1-acyl-sn-glycerol 3-phosphate (lysophosphatidic acid or LPA). The next three steps are localized to the endoplasmic reticulum membrane. The enzyme 1-acyl-sn-glycerol-3-phosphate acyltransferase converts LPA into phosphatidic acid (1,2-diacyl-sn-glycerol 3-phosphate) by esterifying an acyl-group to the sn-2 position of the glycerol backbone. Next, magnesium-dependent phosphatidate phosphatase catalyzes the conversion of phosphatidic acid into diacylglycerol. Last, the enzyme diacylglycerol O-acyltransferase synthesizes triacylglycerol from diacylglycerol and a fatty acyl-CoA.

## Proteins
Glycerol-3-phosphate dehydrogenase [NAD(+)], cytoplasmic (GPD1, Q5EA88); Dihydroxyacetone phosphate acyltransferase (GNPAT, A4IF87); Lipin 1 (LPIN1, E1BPE8); Diacylglycerol O-acyltransferase 1 (DGAT1, Q8MK44); 1-acyl-sn-glycerol-3-phosphate acyltransferase alpha (AGPAT1, Q95JH2)

## Metabolites
Coenzyme A; DG(18:1(9Z)/22:2(13Z,16Z)/0:0); Dihydroxyacetone phosphate; Docosadienoyl-CoA; Glycerol 3-phosphate; Hydrogen Ion; LPA(18:1(9Z)/0:0); NAD; NADH; Oleoyl-CoA; Osbondoyl-CoA; PA(18:1(9Z)/22:2(13Z,16Z)); Phosphate; TG(18:1(9Z)/22:2(13Z,16Z)/22:5(4Z,7Z,10Z,13Z,16Z)); Water

## Reactions and transport
1. NADH + Dihydroxyacetone phosphate + Hydrogen Ion => NAD + Glycerol 3-phosphate; enzyme: Glycerol-3-phosphate dehydrogenase [NAD(+)], cytoplasmic (GPD1)
2. Oleoyl-CoA + Glycerol 3-phosphate => Coenzyme A + LPA(18:1(9Z)/0:0); enzyme: Dihydroxyacetone phosphate acyltransferase (GNPAT)
3. Transport: LPA(18:1(9Z)/0:0) [Mitochondrial Outer Membrane] => LPA(18:1(9Z)/0:0) [Endoplasmic Reticulum Membrane]
4. LPA(18:1(9Z)/0:0) + Docosadienoyl-CoA => Coenzyme A + PA(18:1(9Z)/22:2(13Z,16Z)); enzyme: 1-acyl-sn-glycerol-3-phosphate acyltransferase alpha (AGPAT1)
5. Water + PA(18:1(9Z)/22:2(13Z,16Z)) => DG(18:1(9Z)/22:2(13Z,16Z)/0:0) + Phosphate; enzyme: Lipin 1 (LPIN1)
6. Osbondoyl-CoA + DG(18:1(9Z)/22:2(13Z,16Z)/0:0) => TG(18:1(9Z)/22:2(13Z,16Z)/22:5(4Z,7Z,10Z,13Z,16Z)) + Coenzyme A; enzyme: Diacylglycerol O-acyltransferase 1 (DGAT1)

## Linked pathways
Glycolysis via Dihydroxyacetone phosphate